KBase model GCF_000143845.1: Pyrimidine metabolism
Organism: Olsenella uli DSM 7084
28 reactions and 27 genes.
The model file names no subsystems; reactions are grouped by the subsystem or pathway that their identifiers have in BiGG, VMH, KEGG or MetaCyc, so a group may be only a fragment of its pathway.

1. ATP:CMP phosphotransferase (rxn00364_c0), EC 2.7.4.14, 2.7.4.25
   ATP + CMP + H+ ⇌ ADP + CDP  (cytosol)
   Genes: cmk

2. ATP:CDP phosphotransferase (rxn00409_c0), EC 2.7.4.6
   ATP + CDP → ADP + CTP  (cytosol)

3. 2'-Deoxyuridine 5'-triphosphate:oxydized-thioredoxin 2'-oxidoreductase (rxn05235_c0), EC 1.17.4.2
   CTP + trdrd → H2O + dCTP + trdox  (cytosol)
   Genes: nrdD

4. NADPH:oxidized-thioredoxin oxidoreductase (rxn05289_c0), EC 1.6.4.5, 1.8.1.9
   NADPH + H+ + trdox ⇌ NADP + trdrd  (cytosol)
   Genes: OLSU_RS04735

5. 2'-Deoxyuridine 5'-triphosphate:oxydized-thioredoxin 2'-oxidoreductase (rxn05236_c0), EC 1.17.4.2
   UTP + trdrd → H2O + dUTP + trdox  (cytosol)
   Genes: nrdD

6. dUTP nucleotidohydrolase (rxn01519_c0), EC 3.6.1.19, 3.6.1.23
   H2O + dUTP → PPi + 2 H+ + dUMP  (cytosol)
   Genes: dut

7. 5,10-Methylenetetrahydrofolate:dUMP C-methyltransferase (rxn01520_c0), EC 2.1.1.45
   5-10-Methylenetetrahydrofolate + dUMP → dTMP + Dihydrofolate  (cytosol)
   Genes: thyA

8. ATP:dTMP phosphotransferase (rxn01513_c0), EC 2.7.4.12, 2.7.4.13, 2.7.4.9
   ATP + H+ + dTMP ⇌ ADP + dTDP  (cytosol)
   Genes: OLSU_RS07230

9. UTP:ammonia ligase(ADP-forming) (rxn00410_c0), EC 6.3.4.2
   ATP + NH3 + UTP ⇌ ADP + Phosphate + CTP + 2 H+  (cytosol)
   Genes: OLSU_RS05565

10. ATP:dCMP phosphotransferase (rxn01219_c0), EC 2.7.4.14, 2.7.4.25
   ATP + H+ + dCMP ⇌ ADP + dCDP  (cytosol)
   Genes: cmk

11. dCMP aminohydrolase (rxn01217_c0), EC 3.5.4.12
   H2O + H+ + dCMP → NH3 + dUMP  (cytosol)
   Genes: OLSU_RS05940

12. Orotidine-5'-phosphate:diphosphate phospho-alpha-D-ribosyl-transferase (rxn01362_c0), EC 2.4.2.10
   PRPP + Orotate → PPi + H+ + Orotidylic acid  (cytosol)
   Genes: pyrE

13. orotidine-5'-phosphate carboxy-lyase (UMP-forming) (rxn00710_c0), EC 4.1.1.23
   H+ + Orotidylic acid → CO2 + UMP  (cytosol)
   Genes: pyrF

14. UTP:uridine 5'-phosphotransferase (rxn00712_c0), EC 2.7.1.48
   UDP + H+ + UMP → UTP + Uridine  (cytosol)

15. UTP:L-glutamine amido-ligase (ADP-forming) (rxn00412_c0), EC 6.3.4.2
   H2O + ATP + L-Glutamine + UTP → ADP + Phosphate + L-Glutamate + CTP + 2 H+  (cytosol)
   Genes: OLSU_RS05565

16. Uridine:phosphate alpha-D-ribosyltransferase (rxn01366_c0), EC 2.4.2.2, 2.4.2.3
   Phosphate + Uridine ⇌ Uracil + Ribose 1-phosphate  (cytosol)
   Genes: OLSU_RS01015 or OLSU_RS06235

17. uracil hydro-lyase (adding D-ribose 5-phosphate;pseudouridine-5'-phosphate-forming) (rxn00776_c0), EC 3.2.-.-, 4.2.1.70
   Uracil + ribose-5-phosphate → H2O + Pseudouridine 5'-phosphate  (cytosol)
   Genes: (truA and truB) or (OLSU_RS04575 and OLSU_RS06890 and OLSU_RS05210)

18. UMP:diphosphate phospho-alpha-D-ribosyltransferase (rxn00711_c0), EC 2.4.2.9
   Uracil + PRPP → PPi + H+ + UMP  (cytosol)
   Genes: pyrR and upp

19. GTP:uridine 5'-phosphotransferase (rxn00713_c0), EC 2.7.1.48
   GDP + H+ + UMP → GTP + Uridine  (cytosol)

20. deoxyuridine:orthophosphate 2-deoxy-D-ribosyltransferase (rxn01799_c0), EC 2.4.2.1, 2.4.2.23, 2.4.2.3
   Phosphate + Deoxyuridine ⇌ Uracil + deoxyribose-1-phosphate  (cytosol)
   Genes: (OLSU_RS07105 and deoD and deoD) or OLSU_RS01015

21. Cytidine:orthophosphate alpha-D-ribosyltransferase (rxn01648_c0), EC 2.4.2.2
   Phosphate + Cytidine ⇌ Cytosine + Ribose 1-phosphate  (cytosol)
   Genes: OLSU_RS01015

22. (S)-Dihydroorotate amidohydrolase (rxn01465_c0), EC 3.5.2.3
   H2O + S-Dihydroorotate ⇌ H+ + N-Carbamoyl-L-aspartate  (cytosol)
   Genes: OLSU_RS04965

23. ITP:cytidine 5'-phosphotransferase (rxn00707_c0), EC 2.7.1.48
   ITP + Cytidine ⇌ CMP + H+ + IDP  (cytosol)
   Genes: cmk

24. P1,P4-bis(5'-uridyl)-tetraphosphate uridylohydrolase (rxn00714_c0), EC 3.6.1.17
   H2O + UppppU → UTP + H+ + UMP  (cytosol)
   Genes: OLSU_RS04065

25. hydrogen-carbonate:L-glutamine amido-ligase (ADP-forming, carbamate-phosphorylating) (rxn00414_c0), EC 6.3.5.5
   H2O + 2 ATP + L-Glutamine + H2CO3 → 2 ADP + Phosphate + L-Glutamate + 2 H+ + Carbamoylphosphate  (cytosol)
   Genes: carA and carB

26. Carbamoyl-phosphate:L-aspartate carbamoyltransferase (rxn01018_c0), EC 2.1.3.2
   L-Aspartate + Carbamoylphosphate → Phosphate + H+ + N-Carbamoyl-L-aspartate  (cytosol)
   Genes: OLSU_RS04970

27. Deoxycytidine aminohydrolase (rxn01800_c0), EC 3.5.4.14, 3.5.4.5
   H2O + H+ + Deoxycytidine → NH3 + Deoxyuridine  (cytosol)
   Genes: OLSU_RS01010

28. Cytidine aminohydrolase (rxn01368_c0), EC 3.5.4.5
   H2O + H+ + Cytidine → NH3 + Uridine  (cytosol)
   Genes: OLSU_RS01010